One subsystem of SRR9274664.asm1 (Gibbons-Lab/2021_microbiome_course_data), a genome-scale metabolic model of an organism or community that the file does not name: 21 reactions and 20 genes.
The model file names no subsystems; reactions are grouped by the subsystem or pathway that their identifiers have in BiGG, VMH, KEGG or MetaCyc, so a group may be only a fragment of its pathway.

- L-Alanine + (S)-Methylmalonate semialdehyde ⇌ L-3-Amino-isobutanoate + Pyruvate in the cytosol. L 3 aminoisobutyrate transaminase, encoded by k141_44_127.
- 2-Oxobutanoate + H+ + Pyruvate → (S)-2-Aceto-2-hydroxybutanoate + CO2 in the cytosol. 2-aceto-2-hydroxybutanoate synthase (EC 2.2.1.6), encoded by k141_15_81 or k141_16_17 or (k141_15_81 and k141_16_17).
- (S)-2-Aceto-2-hydroxybutanoate + H+ + NADPH ⇌ (R)-2,3-Dihydroxy-3-methylpentanoate + NADP+ in the cytosol. Ketol-acid reductoisomerase (2-Acetolactate) (EC 1.1.1.86), encoded by k141_15_78.
- (R)-2,3-Dihydroxy-3-methylpentanoate → (S)-3-Methyl-2-oxopentanoate + H2O in the cytosol. Dihydroxy-acid dehydratase (2,3-dihydroxy-3-methylpentanoate) (EC 4.2.1.9), encoded by k141_15_82.
- 2-Oxoglutarate + L-Isoleucine ⇌ (S)-3-Methyl-2-oxopentanoate + L-Glutamate in the cytosol. Isoleucine transaminase (EC 2.6.1.42), encoded by k141_15_272.
- 2-Oxoglutarate + L-Leucine ⇌ 4-Methyl-2-oxopentanoate + L-Glutamate in the cytosol. Leucine transaminase (EC 2.6.1.42, 2.6.1.6, 2.6.1.67), encoded by k141_15_272.
- 2-Oxoglutarate + L-Valine ⇌ 3-Methyl-2-oxobutanoate + L-Glutamate in the cytosol. Valine transaminase (EC 2.6.1.42, 2.6.1.6), encoded by k141_15_272 or k141_5_75.
- 3-Methyl-2-oxobutanoate + Acetyl-CoA + H2O → 3-Carboxy-3-hydroxy-4-methylpentanoate + CoA + H+ in the cytosol. 2-isopropylmalate synthase (EC 2.3.3.13), encoded by k141_17_54 or k141_17_57.
- 2-Isopropylmaleate + H2O ⇌ 3-Carboxy-3-hydroxy-4-methylpentanoate in the cytosol. 2-isopropylmalate hydratase (EC 4.2.1.33), encoded by k141_17_55 or k141_17_56 or (k141_17_55 and k141_17_56).
- 3-Methyl-2-oxobutanoate + L-Alanine ⇌ Pyruvate + L-Valine in the cytosol. Valine-pyruvate aminotransferase (EC 2.6.1.66), encoded by k141_16_540.
- H+ + 2 Pyruvate → (S)-2-Acetolactate + CO2 in the cytosol. Acetolactate synthase (EC 2.2.1.6), encoded by k141_15_81 or k141_16_17 or (k141_15_81 and k141_16_17).
- (R)-2,3-Dihydroxy-3-methylbutanoate + NADP+ ⇌ (S)-2-Acetolactate + H+ + NADPH in the cytosol. Ketol-acid reductoisomerase (2,3-dihydroxy-3-methylbutanoate) (EC 1.1.1.383, 1.1.1.86), encoded by k141_15_78.
- (R)-2,3-Dihydroxy-3-methylbutanoate → 3-Methyl-2-oxobutanoate + H2O in the cytosol. Dihydroxy-acid dehydratase (2,3-dihydroxy-3-methylbutanoate) (EC 4.2.1.9), encoded by k141_15_82.
- 2 methylbutyraldehyde + NADH ⇌ H+ + Isobutanol + NAD+ in the cytosol. IBHH, encoded by k141_16_183 or k141_9_516.
- 3-Carboxy-2-hydroxy-4-methylpentanoate + NAD+ → 3-Carboxy-4-methyl-2-oxopentanoate + H+ + NADH in the cytosol. 3-isopropylmalate dehydrogenase (EC 1.1.1.85), encoded by k141_15_75 or k141_17_52.
- 3-Carboxy-4-methyl-2-oxopentanoate + H+ → 4-Methyl-2-oxopentanoate + CO2 in the cytosol. 2-Oxo-4-methyl-3-carboxypentanoate decarboxylation (EC 1.1.1.85), encoded by k141_15_75 or k141_17_52 (can also be spontaneous).
- 3-Carboxy-2-hydroxy-4-methylpentanoate ⇌ 2-Isopropylmaleate + H2O in the cytosol. 3-isopropylmalate dehydratase (EC 4.2.1.33), encoded by k141_17_55 or k141_17_56 or (k141_17_55 and k141_17_56).
- 3-Methylbutanoic acid + ATP + CoA → AMP + Isovaleryl-CoA + Diphosphate in the cytosol. Isovaleryl CoA synthetase, encoded by k141_9_146.
- FAD + 2-methylbutanoyl-CoA → Trans-2-Methylbut-2-enoyl-CoA + FADH2 + 4 H+ in the cytosol. MB2CFO, encoded by k141_17_29.
- L-Threonine → 2-Oxobutanoate + Ammonium in the cytosol. L-threonine deaminase (EC 4.3.1.19), encoded by k141_15_81 or k141_16_606 or k141_54_167.
- 2-Oxobutanoate + Hydroxy ethyl Thiamin diphosphate → (S)-2-Aceto-2-hydroxybutanoate + Thiamine diphosphate in the cytosol. Isoleucine biosynthesi step i, encoded by k141_15_81.

Genes: k141_44_127, k141_15_81, k141_16_17, k141_15_82, k141_16_183, k141_9_516, k141_15_272, k141_15_75, k141_17_52, k141_17_55, k141_17_56, k141_17_54, k141_17_57, k141_9_146, k141_15_78, k141_17_29, k141_16_606, k141_54_167, k141_5_75, k141_16_540

Subsystem: Valine, leucine, and isoleucine metabolism